photorespiration in an organism or community that the file does not name
Subsystem of PlantCoreMetabolism v1.3.0 (cropsinsilico/ODE_FBA_Photosynthesis2021), a genome-scale metabolic model of an organism or community that the file does not name. It holds 9 reactions and 25 genes.

- 0.9 ATP + 0.1 aATP + Glycerate -> 0.9 H+ + 0.8 ADP + 0.2 aADP + 3-Phosphoglycerate in the plastid. GLY3KIN-RXN:Glycerate kinase (EC 2.7.1.31), encoded by Glyma.15G012500 or Glyma.13G361400.
- D-RIBULOSE-15-P2 + OXYGEN-MOLECULE -> 2 H+ + CPD-67 + 3-Phosphoglycerate in the plastid. RXN-961:NIL (EC 4.1.1.-), no gene assigned.
- CPD-67 + H2O -> Glycolate + Pi in the plastid. GPH-RXN:Phosphoglycolate phosphatase (EC 3.1.3.18), encoded by Glyma.18G244900 or Glyma.09G247900.
- Tetrahydrofolate + L-Serine <-> Glycine + H2O + METHYLENE-THF in the cytoplasm. GLYOHMETRANS-RXN:NIL (EC 2.1.2.1), encoded by Glyma.15G090000 or Glyma.15G089900 or Glyma.12G170300 or Glyma.04G254300 or Glyma.12G159200 or Glyma.16G108100 or Glyma.13G077700.
- Tetrahydrofolate + L-Serine <-> METHYLENE-THF + H2O + Glycine in the mitochondrion. GLYOHMETRANS-RXN:NIL (EC 2.1.2.1), encoded by Glyma.15G090000 or Glyma.15G089900 or Glyma.12G159200 or Glyma.09G202000 or Glyma.08G274400 or Glyma.02G217100 or Glyma.13G084900 or Glyma.18G150000 or Glyma.13G077700 or Glyma.03G112900.
- Tetrahydrofolate + NAD + Glycine -> CARBON-DIOXIDE + NADH + NH3 + METHYLENE-THF in the mitochondrion. GCVMULTI-RXN:NIL, encoded by Glyma.07G221300 or Glyma.07G203500 or Glyma.20G019600 or Glyma.20G019700.
- L-Serine + Tetrahydrofolate <-> Glycine + H2O + METHYLENE-THF in the plastid. GLYOHMETRANS-RXN:NIL (EC 2.1.2.1), encoded by Glyma.15G090000 or Glyma.15G089900 or Glyma.12G170300 or Glyma.12G159200 or Glyma.06G107800 or Glyma.13G077700.
- Glycolate + OXYGEN-MOLECULE -> Glyoxalate + HYDROGEN-PEROXIDE in the peroxisome. RXN-969:NIL (EC 1.1.3.15), no gene assigned.
- Glyoxalate + L-Glutamate <-> 2-KETOGLUTARATE + Glycine in the peroxisome. GLYCINE-AMINOTRANSFERASE-RXN:Glycine aminotransferase (EC 2.6.1.4), encoded by Glyma.08G302600 or Glyma.10G122900 or Glyma.18G116900.